Thiamine metabolism in Prevotella intermedia 17
Subsystem of AGORA 1.03 Prevotella intermedia 17, a genome-scale metabolic model of Prevotella intermedia 17. It holds 7 reactions and 9 genes.

- 5-amino-1-(5-phospho-D-ribosyl)imidazole + H2O -> 4-Amino-5-hydroxymethyl-2-methylpyrimidine + glycolaldehyde + 0.5 O2 + phosphate in the cytosol. 4-amino-5-hydroxymethyl-2-methylpyrimidine synthetase, encoded by g.26179.CDS.1469.
- 4-Amino-5-hydroxymethyl-2-methylpyrimidine + ATP -> 4-Amino-2-methyl-5-phosphomethylpyrimidine + ADP + H+ in the cytosol. hydroxymethylpyrimidine kinase (ATP) (EC 2.7.1.49), encoded by 246198.10.peg.1073 or 246198.10.peg.1190.
- 4-Amino-2-methyl-5-phosphomethylpyrimidine + ATP -> 2-Methyl-4-amino-5-hydroxymethylpyrimidine diphosphate + ADP in the cytosol. phosphomethylpyrimidine kinase (EC 2.7.4.7), encoded by 246198.10.peg.1073 or 246198.10.peg.1190.
- 2-Methyl-4-amino-5-hydroxymethylpyrimidine diphosphate + 4-Methyl-5-(2-phosphoethyl)-thiazole + H+ -> Diphosphate + Thiamin monophosphate in the cytosol. thiamine-phosphate diphosphorylase (EC 2.5.1.3), encoded by 246198.10.peg.1069 or 246198.10.peg.1072 or 246198.10.peg.2068.
- ATP + Thiamin monophosphate -> ADP + Thiamine diphosphate in the cytosol. thiamine-phosphate kinase (EC 2.7.4.16), encoded by g.26179.CDS.2052.
- 5-amino-1-(5-phospho-D-ribosyl)imidazole + H2O + NAD+ -> 4-Amino-2-methyl-5-phosphomethylpyrimidine + 2 Formate + 3 H+ + NADH in the cytosol. 4-amino-2-methyl-5-phosphomethylpyrimidine synthetase, encoded by 246198.10.peg.1071.
- ATP + Thiamin -> AMP + H+ + Thiamine diphosphate in the cytosol. Thiamin Pyrophosphokinase (Ec 2.7.6.2), encoded by g.26179.CDS.2235.